# Cardiolipin Biosynthesis CL(20:4(5Z,8Z,11Z,14Z)/18:2(9Z,12Z)/18:2(9Z,12Z)/18:4(6Z,9Z,12Z,15Z)) (SMP0704258)

Organism: Rattus norvegicus
Category: Metabolite Pathway / Metabolic

## Summary
Cardiolipin (CL) is an important component of the inner mitochondrial membrane where it constitutes about 20% of the total lipid composition. It is essential for the optimal function of numerous enzymes that are involved in mitochondrial energy metabolism (Wikipedia). Cardiolipin biosynthesis occurs mainly in the mitochondria, but there also exists an alternative synthesis route for CDP-diacylglycerol that takes place in the endoplasmic reticulum. This second route may supplement this pathway. All membrane-localized enzymes are coloured dark green in the image. First, dihydroxyacetone phosphate (or glycerone phosphate) from glycolysis is used by the cytosolic enzyme glycerol-3-phosphate dehydrogenase [NAD(+)] to synthesize sn-glycerol 3-phosphate. Second, the mitochondrial outer membrane enzyme glycerol-3-phosphate acyltransferase esterifies an acyl-group to the sn-1 position of sn-glycerol 3-phosphate to form 1-acyl-sn-glycerol 3-phosphate (lysophosphatidic acid or LPA). Third, the enzyme 1-acyl-sn-glycerol-3-phosphate acyltransferase converts LPA into phosphatidic acid (PA or 1,2-diacyl-sn-glycerol 3-phosphate) by esterifying an acyl-group to the sn-2 position of the glycerol backbone. PA is then transferred to the inner mitochondrial membrane to continue cardiolipin synthesis. Fourth, magnesium-dependent phosphatidate cytidylyltransferase catalyzes the conversion of PA into CDP-diacylglycerol. Fifth, CDP-diacylglycerol--glycerol-3-phosphate 3-phosphatidyltransferase synthesizes phosphatidylglycerophosphate (PGP). Sixth, phosphatidylglycerophosphatase and protein-tyrosine phosphatase dephosphorylates PGP to form phosphatidylglycerol (PG). Last, cardiolipin synthase catalyzes the synthesis of cardiolipin by transferring a phosphatidyl group from a second CDP-diacylglycerol to PG. It requires a divalent metal cation cofactor.

## References
PMID 15057822, PMID 22673903, PMID 15489334, PMID 15632090